AGORA2 Enterococcus gilvus CR1: Transport, extracellular
Organism: Enterococcus gilvus CR1
139 reactions and 203 genes.

1. trans-4-hydroxy-L-proline transport
   trans-4-hydroxy-L-proline [extracellular space] + H+ [extracellular space] <=> trans-4-hydroxy-L-proline [cytosol] + H+ [cytosol]

2. Acetaldehyde Reversible Transport
   Acetaldehyde [extracellular space] <=> Acetaldehyde [cytosol]

3. N-Acetyl-D-glucosamine transport via PEP:Pyr PTS, EC 2.7.1.69
   N-acetyl-D-glucosamine [extracellular space] + Phosphoenolpyruvate [cytosol] => N-acetyl-D-glucosamine 6-phosphate(2-) [cytosol] + Pyruvate [cytosol]
   Genes: ptsP [EGCR1_RS07890] and unknown gene and nagE [EGCR1_RS01105] and nagE [EGCR1_RS01105]

4. acetate transporter
   Acetate [extracellular space] <=> Acetate [cytosol]

5. Adenosine Transport Cnt3
   Adenosine [extracellular space] + H+ [extracellular space] <=> Adenosine [cytosol] + H+ [cytosol]
   Genes: EGCR1_RS12915

6. L-alanyl-L-aspartate transport via ABC system
   L-alanyl-L-aspartate [extracellular space] + ATP [cytosol] + H2O [cytosol] => ADP [cytosol] + L-alanyl-L-aspartate [cytosol] + H+ [cytosol] + phosphate [cytosol]
   Genes: (EGCR1_RS10020 or EGCR1_RS09120) or (opp3C [EGCR1_RS09130] or EGCR1_RS05765) or (EGCR1_RS09125 or EGCR1_RS10025) or EGCR1_RS10015 or (EGCR1_RS05775 or EGCR1_RS09145)

7. L-alanyl-L-glutamine transport via ABC system
   L-alanyl-L-glutamine [extracellular space] + ATP [cytosol] + H2O [cytosol] => ADP [cytosol] + L-alanyl-L-glutamine [cytosol] + H+ [cytosol] + phosphate [cytosol]
   Genes: (EGCR1_RS09120 or EGCR1_RS10020) or (opp3C [EGCR1_RS09130] or EGCR1_RS05765) or (EGCR1_RS09125 or EGCR1_RS10025) or EGCR1_RS10015 or (EGCR1_RS05775 or EGCR1_RS09145)

8. L-alanyl-L-glutamate transport via ABC system
   L-alanyl-L-glutamate [extracellular space] + ATP [cytosol] + H2O [cytosol] => ADP [cytosol] + L-alanyl-L-glutamate [cytosol] + H+ [cytosol] + phosphate [cytosol]
   Genes: (EGCR1_RS10020 or EGCR1_RS09120) or (EGCR1_RS05765 or opp3C [EGCR1_RS09130]) or (EGCR1_RS10025 or EGCR1_RS09125) or EGCR1_RS10015 or (EGCR1_RS09145 or EGCR1_RS05775)

9. L-alanylglycine transport via ABC system
   L-alanylglycine [extracellular space] + ATP [cytosol] + H2O [cytosol] => ADP [cytosol] + L-alanylglycine [cytosol] + H+ [cytosol] + phosphate [cytosol]
   Genes: (EGCR1_RS09120 or EGCR1_RS10020) or (EGCR1_RS05765 or opp3C [EGCR1_RS09130]) or (EGCR1_RS09125 or EGCR1_RS10025) or EGCR1_RS10015 or (EGCR1_RS05775 or EGCR1_RS09145)

10. L-alanyl-L-histidine transport via ABC system
   L-alanyl-L-histidine [extracellular space] + ATP [cytosol] + H2O [cytosol] => ADP [cytosol] + L-alanyl-L-histidine [cytosol] + H+ [cytosol] + phosphate [cytosol]
   Genes: (EGCR1_RS10020 or EGCR1_RS09120) or (EGCR1_RS05765 or opp3C [EGCR1_RS09130]) or (EGCR1_RS09125 or EGCR1_RS10025) or EGCR1_RS10015 or (EGCR1_RS09145 or EGCR1_RS05775)

11. L-alanyl-L-leucine transport via ABC system
   L-alanyl-L-leucine [extracellular space] + ATP [cytosol] + H2O [cytosol] => ADP [cytosol] + L-alanyl-L-leucine [cytosol] + H+ [cytosol] + phosphate [cytosol]
   Genes: (EGCR1_RS10020 or EGCR1_RS09120) or (EGCR1_RS05765 or opp3C [EGCR1_RS09130]) or (EGCR1_RS09125 or EGCR1_RS10025) or EGCR1_RS10015 or (EGCR1_RS05775 or EGCR1_RS09145)

12. L-alanyl-L-threonine transport via ABC system
   L-alanyl-L-threonine [extracellular space] + ATP [cytosol] + H2O [cytosol] => ADP [cytosol] + L-alanyl-L-threonine [cytosol] + H+ [cytosol] + phosphate [cytosol]
   Genes: (EGCR1_RS09120 or EGCR1_RS10020) or (EGCR1_RS05765 or opp3C [EGCR1_RS09130]) or (EGCR1_RS10025 or EGCR1_RS09125) or EGCR1_RS10015 or (EGCR1_RS09145 or EGCR1_RS05775)

13. Allatoin transport in via proton symport
   Allantoin [extracellular space] + H+ [extracellular space] <=> Allantoin [cytosol] + H+ [cytosol]
   Genes: allW [EGCR1_RS17860]

14. arbutin transport via PEP:Pyr PTS
   Arbutin [extracellular space] + Phosphoenolpyruvate [cytosol] => Arbutin 6-phosphate [cytosol] + Pyruvate [cytosol]
   Genes: unknown gene and (EGCR1_RS17705 or EGCR1_RS18000 or EGCR1_RS10425 or EGCR1_RS09365 or EGCR1_RS17110 or EGCR1_RS15995) and ptsP [EGCR1_RS07890] and (EGCR1_RS17110 or EGCR1_RS09365 or EGCR1_RS15995 or EGCR1_RS10425 or EGCR1_RS17705 or EGCR1_RS18000) and (EGCR1_RS18000 or EGCR1_RS17705 or EGCR1_RS10425 or EGCR1_RS15995 or EGCR1_RS09365 or EGCR1_RS17110)

15. L-arabinose transport via ABC system, EC 3.6.3.17
   L-arabinose [extracellular space] + ATP [cytosol] + H2O [cytosol] => ADP [cytosol] + L-arabinose [cytosol] + H+ [cytosol] + phosphate [cytosol]
   Genes: EGCR1_RS17955

16. arsenobetaine transport in via ABC system
   Arsenobetaine [extracellular space] + ATP [cytosol] + H2O [cytosol] => ADP [cytosol] + Arsenobetaine [cytosol] + H+ [cytosol] + phosphate [cytosol]
   Genes: EGCR1_RS12935 and EGCR1_RS12935 and EGCR1_RS12930

17. arsenobetaine transport in via proton symport
   Arsenobetaine [extracellular space] + H+ [extracellular space] <=> Arsenobetaine [cytosol] + H+ [cytosol]
   Genes: EGCR1_RS16390

18. L-asparagine reversible transport via proton symport
   L-asparagine [extracellular space] + H+ [extracellular space] <=> L-asparagine [cytosol] + H+ [cytosol]

19. Transport of (R)-3-hydroxybutanoate [extraorganism-cytosol](passive)
   (R)-3-hydroxybutyrate [extracellular space] <=> (R)-3-hydroxybutyrate [cytosol]
   Genes: EGCR1_RS13000

20. Biotin transport via ABC system
   ATP [cytosol] + Biotin [extracellular space] + H2O [cytosol] => ADP [cytosol] + Biotin [cytosol] + H+ [cytosol] + phosphate [cytosol]
   Genes: EGCR1_RS11320

21. Calcium transport via proton antiport, irreversible
   calcium(2+) [extracellular space] + H+ [cytosol] => calcium(2+) [cytosol] + H+ [extracellular space]

22. cadmium transport out via ABC system, EC 3.6.3.3, 3.6.3.46
   ATP [cytosol] + Cadmium [cytosol] + H2O [cytosol] => ADP [cytosol] + Cadmium [extracellular space] + H+ [cytosol] + phosphate [cytosol]
   Genes: EGCR1_RS09500 or EGCR1_RS05725 or EGCR1_RS14945 or EGCR1_RS09515 or EGCR1_RS09495

23. cellobiose transport via PEPPyr PTS
   cellobiose [extracellular space] + Phosphoenolpyruvate [cytosol] => 6-Phospho-beta-D-glucosyl-(1,4)-D-glucose [cytosol] + Pyruvate [cytosol]
   Genes: ((EGCR1_RS16555 or EGCR1_RS15155 or EGCR1_RS07030 or EGCR1_RS02300 or EGCR1_RS11750 or EGCR1_RS16455 or EGCR1_RS00965) and (celB [EGCR1_RS16460] or EGCR1_RS09905 or EGCR1_RS15160 or EGCR1_RS11755 or celB [EGCR1_RS07020] or EGCR1_RS07075 or EGCR1_RS02310 or EGCR1_RS00615 or EGCR1_RS00950 or EGCR1_RS16545 or EGCR1_RS00710)) or (EGCR1_RS15165 or EGCR1_RS16465 or EGCR1_RS07040 or EGCR1_RS02295 or EGCR1_RS00960 or EGCR1_RS11760)

24. L-cysteinylglycine transport via ABC system
   ATP [cytosol] + L-cysteinylglycine [extracellular space] + H2O [cytosol] => ADP [cytosol] + L-cysteinylglycine [cytosol] + H+ [cytosol] + phosphate [cytosol]
   Genes: (EGCR1_RS10020 or EGCR1_RS09120) or (EGCR1_RS05765 or opp3C [EGCR1_RS09130]) or (EGCR1_RS10025 or EGCR1_RS09125) or EGCR1_RS10015 or (EGCR1_RS05775 or EGCR1_RS09145)

25. choline transport via ABC system
   ATP [cytosol] + Choline [extracellular space] + H2O [cytosol] => ADP [cytosol] + Choline [cytosol] + H+ [cytosol] + phosphate [cytosol]
   Genes: (EGCR1_RS16645 or EGCR1_RS13915) and (EGCR1_RS16640 or EGCR1_RS13910) and (EGCR1_RS13905 or EGCR1_RS16635) and (EGCR1_RS16630 or EGCR1_RS13900)

26. Choline ABC transport
   ATP [cytosol] + Choline sulfate [extracellular space] + H2O [cytosol] => ADP [cytosol] + Choline sulfate [cytosol] + H+ [cytosol] + phosphate [cytosol]
   Genes: (EGCR1_RS16630 or EGCR1_RS13900) and (EGCR1_RS13910 or EGCR1_RS16640) and (EGCR1_RS16635 or EGCR1_RS13905) and (EGCR1_RS13915 or EGCR1_RS16645)

27. CO2 Transporter via Diffusion
   CO2 [extracellular space] <=> CO2 [cytosol]

28. cobalt transport in/out via permease (no H+)
   Co2+ [cytosol] <=> Co2+ [extracellular space]
   Genes: EGCR1_RS10085

29. L-carnitine transport via ABC system
   ATP [cytosol] + L-Carnitine [extracellular space] + H2O [cytosol] => ADP [cytosol] + L-Carnitine [cytosol] + H+ [cytosol] + phosphate [cytosol]
   Genes: (EGCR1_RS13915 or EGCR1_RS16645) and (EGCR1_RS16640 or EGCR1_RS13910) and (EGCR1_RS16635 or EGCR1_RS13905) and (EGCR1_RS13900 or EGCR1_RS16630)

30. Crotono-betaine ABC transport
   ATP [cytosol] + crotonobetaine [extracellular space] + H2O [cytosol] => ADP [cytosol] + crotonobetaine [cytosol] + H+ [cytosol] + phosphate [cytosol]
   Genes: EGCR1_RS12930 and EGCR1_RS12935 and EGCR1_RS12935

31. Cytidine Transport in via Proton Symport, Reversible
   Cytidine [extracellular space] + H+ [extracellular space] <=> Cytidine [cytosol] + H+ [cytosol]
   Genes: EGCR1_RS12915

32. deoxyadenosine transport in via proton symport reversible
   2-deoxyadenosine [extracellular space] + H+ [extracellular space] <=> 2-deoxyadenosine [cytosol] + H+ [cytosol]
   Genes: unknown gene and EGCR1_RS12915

33. D-Alanine Transport via Proton Symport
   D-alanine [extracellular space] + H+ [extracellular space] <=> D-alanine [cytosol] + H+ [cytosol]
   Genes: EGCR1_RS16275 or (unknown gene and EGCR1_RS16275)

34. M-diaminopimelic acid ABC transport
   meso-2,6-Diaminoheptanedioate [extracellular space] + ATP [cytosol] + H2O [cytosol] => meso-2,6-Diaminoheptanedioate [cytosol] + ADP [cytosol] + H+ [cytosol] + phosphate [cytosol]

35. deoxycytidine transport in via proton symport reversible
   Deoxycytidine [extracellular space] + H+ [extracellular space] <=> Deoxycytidine [cytosol] + H+ [cytosol]
   Genes: EGCR1_RS12915

36. deoxyguanosine transport in via proton symport
   Deoxyguanosine [extracellular space] + H+ [extracellular space] => Deoxyguanosine [cytosol] + H+ [cytosol]
   Genes: EGCR1_RS12915

37. deoxyinosine transport in via proton symport
   Deoxyinosine [extracellular space] + H+ [extracellular space] => Deoxyinosine [cytosol] + H+ [cytosol]
   Genes: EGCR1_RS12915

38. Deoxyribose transport via ABC system
   ATP [cytosol] + 2-deoxy-D-ribose [extracellular space] + H2O [cytosol] => ADP [cytosol] + 2-deoxy-D-ribose [cytosol] + H+ [cytosol] + phosphate [cytosol]
   Genes: unknown genes and rbsD [EGCR1_RS12885]

39. d_Serine transport via proton symport
   H+ [extracellular space] + D-serine [extracellular space] <=> H+ [cytosol] + D-serine [cytosol]
   Genes: EGCR1_RS16275

40. deoxyuridine transport in via proton symport
   Deoxyuridine [extracellular space] + H+ [extracellular space] => Deoxyuridine [cytosol] + H+ [cytosol]
   Genes: EGCR1_RS12915

41. ethanol reversible transport via proton symport
   Ethanol [extracellular space] + H+ [extracellular space] <=> Ethanol [cytosol] + H+ [cytosol]

42. iron (II) transport via ABC system
   ATP [cytosol] + Fe2+ [extracellular space] + H2O [cytosol] => ADP [cytosol] + Fe2+ [cytosol] + H+ [cytosol] + phosphate [cytosol]
   Genes: feoB [EGCR1_RS09185]

43. iron (III) transport via ABC system, EC 3.6.3.30
   ATP [cytosol] + Fe3+ [extracellular space] + H2O [cytosol] => ADP [cytosol] + Fe3+ [cytosol] + H+ [cytosol] + phosphate [cytosol]

44. Ferrichrome transport via ABC module
   ATP [cytosol] + Ferrichrome [extracellular space] + H2O [cytosol] => ADP [cytosol] + Ferrichrome [cytosol] + H+ [cytosol] + phosphate [cytosol]
   Genes: EGCR1_RS18025 and EGCR1_RS18030 and (EGCR1_RS18035 or fitA [EGCR1_RS18040])

45. Folate Transport via Proton Symport
   Folate [extracellular space] + H+ [extracellular space] <=> Folate [cytosol] + H+ [cytosol]

46. formate transport in via proton symport
   Formate [extracellular space] + H+ [extracellular space] <=> Formate [cytosol] + H+ [cytosol]
   Genes: EGCR1_RS14590 or EGCR1_RS15700

47. D-fructose transport via PEP:Pyr PTS
   D-Fructose [extracellular space] + Phosphoenolpyruvate [cytosol] => D-Fructose 1-phosphate [cytosol] + Pyruvate [cytosol]
   Genes: (EGCR1_RS11885 or EGCR1_RS11890 or EGCR1_RS15900 or EGCR1_RS06210 or EGCR1_RS11895 or EGCR1_RS00770 or EGCR1_RS11350 or EGCR1_RS01005) and (EGCR1_RS00770 or EGCR1_RS01005 or EGCR1_RS11345 or EGCR1_RS11895 or EGCR1_RS06210 or EGCR1_RS01010 or EGCR1_RS11885) and (EGCR1_RS01005 or EGCR1_RS00770 or EGCR1_RS01010 or EGCR1_RS11895 or EGCR1_RS06210 or EGCR1_RS11885) and ptsP [EGCR1_RS07890] and unknown gene

48. Galactitol transport via PEP:Pyr PTS
   galactitol [extracellular space] + Phosphoenolpyruvate [cytosol] => Galactitol 1-phosphate [cytosol] + Pyruvate [cytosol]
   Genes: unknown gene and (EGCR1_RS15240 or EGCR1_RS15615 or EGCR1_RS12740 or EGCR1_RS12765 or EGCR1_RS13870 or EGCR1_RS12955) and (EGCR1_RS12730 or EGCR1_RS11255 or EGCR1_RS13880 or EGCR1_RS15250 or EGCR1_RS15625 or EGCR1_RS12950) and ptsP [EGCR1_RS07890] and (EGCR1_RS12760 or EGCR1_RS15620 or EGCR1_RS15245 or EGCR1_RS12960 or EGCR1_RS12735)

49. D-glucosamine transport via PEP:Pyr PTS
   D-Glucosamine [extracellular space] + Phosphoenolpyruvate [cytosol] => D-Glucosamine 6-phosphate [cytosol] + Pyruvate [cytosol]
   Genes: unknown gene and ptsP [EGCR1_RS07890]

50. gbbtn[c] ABC transport
   ATP [cytosol] + gamma-butyrobetaine [extracellular space] + H2O [cytosol] => ADP [cytosol] + gamma-butyrobetaine [cytosol] + H+ [cytosol] + phosphate [cytosol]
   Genes: EGCR1_RS12935 and EGCR1_RS12935 and EGCR1_RS12930

51. D-glucose transport via ABC system, EC 3.6.3.17
   ATP [cytosol] + D-glucose [extracellular space] + H2O [cytosol] => ADP [cytosol] + D-glucose [cytosol] + H+ [cytosol] + phosphate [cytosol]
   Genes: EGCR1_RS17955

52. D-glucose transport via PEP:Pyr PTS
   D-glucose [extracellular space] + Phosphoenolpyruvate [cytosol] => D-Glucose 6-phosphate [cytosol] + Pyruvate [cytosol]
   Genes: unknown genes and ptsP [EGCR1_RS07890] and unknown genes or ((EGCR1_RS17965 or EGCR1_RS02875 or EGCR1_RS03685) and (EGCR1_RS02875 or EGCR1_RS17965 or EGCR1_RS03685))

53. L-glutamine transport via ABC system, EC 3.6.3.21
   ATP [cytosol] + L-glutamine [extracellular space] + H2O [cytosol] => ADP [cytosol] + L-glutamine [cytosol] + H+ [cytosol] + phosphate [cytosol]
   Genes: EGCR1_RS05130 and EGCR1_RS06330 and EGCR1_RS14310

54. 4-aminobutyrate/glutamate antiport
   4-Aminobutanoate [cytosol] + L-glutamate [extracellular space] <=> 4-Aminobutanoate [extracellular space] + L-glutamate [cytosol]
   Genes: EGCR1_RS15710

55. L-glutamate transport via proton symport, reversible
   L-glutamate [extracellular space] + H+ [extracellular space] <=> L-glutamate [cytosol] + H+ [cytosol]
   Genes: EGCR1_RS17855

56. Glycyl-L-asparagine transport via ABC system
   ATP [cytosol] + Glycyl-L-asparagine [extracellular space] + H2O [cytosol] => ADP [cytosol] + Glycyl-L-asparagine [cytosol] + H+ [cytosol] + phosphate [cytosol]
   Genes: (EGCR1_RS09120 or EGCR1_RS10020) or (opp3C [EGCR1_RS09130] or EGCR1_RS05765) or (EGCR1_RS09125 or EGCR1_RS10025) or EGCR1_RS10015 or (EGCR1_RS09145 or EGCR1_RS05775)

57. Glycyl-L-aspartate transport via ABC system
   ATP [cytosol] + Glycyl-L-aspartate [extracellular space] + H2O [cytosol] => ADP [cytosol] + Glycyl-L-aspartate [cytosol] + H+ [cytosol] + phosphate [cytosol]
   Genes: (EGCR1_RS10020 or EGCR1_RS09120) or (opp3C [EGCR1_RS09130] or EGCR1_RS05765) or (EGCR1_RS09125 or EGCR1_RS10025) or EGCR1_RS10015 or (EGCR1_RS05775 or EGCR1_RS09145)

58. Glycine betaine transport via ABC system
   ATP [cytosol] + glycine betaine [extracellular space] + H2O [cytosol] => ADP [cytosol] + glycine betaine [cytosol] + H+ [cytosol] + phosphate [cytosol]
   Genes: (EGCR1_RS12930 and EGCR1_RS12935 and EGCR1_RS12935) or EGCR1_RS05660 or EGCR1_RS05665 or EGCR1_RS12930

59. Glycine betaine transport via proton symport, reversible
   glycine betaine [extracellular space] + H+ [extracellular space] <=> glycine betaine [cytosol] + H+ [cytosol]
   Genes: EGCR1_RS16390

60. Gly-Cys ABC transporter
   ATP [cytosol] + Gly-Cys [extracellular space] + H2O [cytosol] => ADP [cytosol] + Gly-Cys [cytosol] + H+ [cytosol] + phosphate [cytosol]
   Genes: (EGCR1_RS10020 or EGCR1_RS09120) or (opp3C [EGCR1_RS09130] or EGCR1_RS05765) or (EGCR1_RS10025 or EGCR1_RS09125) or EGCR1_RS10015 or (EGCR1_RS05775 or EGCR1_RS09145)

61. Glycerol Transport via Channel
   Glycerol [cytosol] <=> Glycerol [extracellular space]
   Genes: EGCR1_RS11970 or EGCR1_RS14930 or EGCR1_RS12085 or larD [EGCR1_RS11140] or EGCR1_RS11370

62. Glycyl-L-glutamine transport via ABC system
   ATP [cytosol] + Glycyl-L-glutamine [extracellular space] + H2O [cytosol] => ADP [cytosol] + Glycyl-L-glutamine [cytosol] + H+ [cytosol] + phosphate [cytosol]
   Genes: (EGCR1_RS10020 or EGCR1_RS09120) or (EGCR1_RS05765 or opp3C [EGCR1_RS09130]) or (EGCR1_RS09125 or EGCR1_RS10025) or EGCR1_RS10015 or (EGCR1_RS09145 or EGCR1_RS05775)

63. Glycyl-L-glutamate transport via ABC system
   ATP [cytosol] + Glycyl-L-glutamate [extracellular space] + H2O [cytosol] => ADP [cytosol] + Glycyl-L-glutamate [cytosol] + H+ [cytosol] + phosphate [cytosol]
   Genes: (EGCR1_RS09120 or EGCR1_RS10020) or (EGCR1_RS05765 or opp3C [EGCR1_RS09130]) or (EGCR1_RS10025 or EGCR1_RS09125) or EGCR1_RS10015 or (EGCR1_RS09145 or EGCR1_RS05775)

64. Transport of Glycylleucine by the Apical Pept1 Amino Acid Transporters
   Glycylleucine [extracellular space] + H+ [extracellular space] => Glycylleucine [cytosol] + H+ [cytosol]
   Genes: (EGCR1_RS09120 or EGCR1_RS10020) or (EGCR1_RS05765 or opp3C [EGCR1_RS09130]) or (EGCR1_RS10025 or EGCR1_RS09125) or EGCR1_RS10015 or (EGCR1_RS09145 or EGCR1_RS05775)

65. Glycyl-L-methionine transport via ABC system
   ATP [cytosol] + Glycyl-L-methionine [extracellular space] + H2O [cytosol] => ADP [cytosol] + Glycyl-L-methionine [cytosol] + H+ [cytosol] + phosphate [cytosol]
   Genes: (EGCR1_RS10020 or EGCR1_RS09120) or (EGCR1_RS05765 or opp3C [EGCR1_RS09130]) or (EGCR1_RS09125 or EGCR1_RS10025) or EGCR1_RS10015 or (EGCR1_RS09145 or EGCR1_RS05775)

66. Glycyl-L-phenylalanine transport via ABC system
   ATP [cytosol] + Glycylphenylalanine [extracellular space] + H2O [cytosol] => ADP [cytosol] + Glycylphenylalanine [cytosol] + H+ [cytosol] + phosphate [cytosol]
   Genes: (EGCR1_RS10020 or EGCR1_RS09120) or (opp3C [EGCR1_RS09130] or EGCR1_RS05765) or (EGCR1_RS10025 or EGCR1_RS09125) or EGCR1_RS10015 or (EGCR1_RS05775 or EGCR1_RS09145)

67. Glycyl-L-proline transport via ABC system
   ATP [cytosol] + Glycylproline [extracellular space] + H2O [cytosol] => ADP [cytosol] + Glycylproline [cytosol] + H+ [cytosol] + phosphate [cytosol]
   Genes: (EGCR1_RS10020 or EGCR1_RS09120) or (opp3C [EGCR1_RS09130] or EGCR1_RS05765) or (EGCR1_RS09125 or EGCR1_RS10025) or EGCR1_RS10015 or (EGCR1_RS09145 or EGCR1_RS05775)

68. Glycyl-L-tyrosine transport via ABC system
   ATP [cytosol] + Glycyl-L-tyrosine [extracellular space] + H2O [cytosol] => ADP [cytosol] + Glycyl-L-tyrosine [cytosol] + H+ [cytosol] + phosphate [cytosol]
   Genes: (EGCR1_RS10020 or EGCR1_RS09120) or (opp3C [EGCR1_RS09130] or EGCR1_RS05765) or (EGCR1_RS09125 or EGCR1_RS10025) or EGCR1_RS10015 or (EGCR1_RS05775 or EGCR1_RS09145)

69. Glycine Reversible Transport via Proton Symport
   Glycine [extracellular space] + H+ [extracellular space] <=> Glycine [cytosol] + H+ [cytosol]
   Genes: EGCR1_RS16275

70. H2O Transport via Diffusion
   H2O [extracellular space] <=> H2O [cytosol]

71. Heme transport via ABC system, EC 3.6.3.41
   ATP [cytosol] + H2O [cytosol] + Protoheme [extracellular space] => ADP [cytosol] + H+ [cytosol] + Protoheme [cytosol] + phosphate [cytosol]

72. Mercury (Hg+2) ABC transporter
   ATP [cytosol] + H2O [cytosol] + Hg2+ [cytosol] => ADP [cytosol] + H+ [cytosol] + Hg2+ [extracellular space] + phosphate [cytosol]
   Genes: EGCR1_RS09500 or EGCR1_RS14945 or EGCR1_RS05725 or EGCR1_RS09495 or EGCR1_RS09515

73. Hypoxanthine transport irreversible
   Hypoxanthine [extracellular space] => Hypoxanthine [cytosol]
   Genes: EGCR1_RS06660 or EGCR1_RS01035

74. L-isoleucine transport via ABC system
   ATP [cytosol] + H2O [cytosol] + L-isoleucine [extracellular space] => ADP [cytosol] + H+ [cytosol] + L-isoleucine [cytosol] + phosphate [cytosol]
   Genes: EGCR1_RS01590 or EGCR1_RS01570 or EGCR1_RS01580 or EGCR1_RS01585 or EGCR1_RS01575

75. L-isoleucine reversible transport via proton symport
   H+ [extracellular space] + L-isoleucine [extracellular space] <=> H+ [cytosol] + L-isoleucine [cytosol]
   Genes: brnQ [EGCR1_RS03430]

76. Inosine Transport in via Proton Symport, Reversible
   H+ [extracellular space] + Inosine [extracellular space] <=> H+ [cytosol] + Inosine [cytosol]
   Genes: EGCR1_RS12915

77. Lactose transport via PEP:Pyr PTS, EC 2.8.3.1
   Lactose [extracellular space] + Phosphoenolpyruvate [cytosol] => Lactose 6-phosphate [cytosol] + Pyruvate [cytosol]
   Genes: EGCR1_RS07175 or EGCR1_RS07180 or EGCR1_RS07175

78. L-leucine transport via ABC system
   ATP [cytosol] + H2O [cytosol] + L-leucine [extracellular space] => ADP [cytosol] + H+ [cytosol] + L-leucine [cytosol] + phosphate [cytosol]
   Genes: EGCR1_RS01590 or EGCR1_RS01570 or EGCR1_RS01580 or EGCR1_RS01585 or EGCR1_RS01575

79. L-leucine reversible transport via proton symport
   H+ [extracellular space] + L-leucine [extracellular space] <=> H+ [cytosol] + L-leucine [cytosol]
   Genes: brnQ [EGCR1_RS03430]

80. L-Lactate Reversible Transport via Proton Symport
   H+ [extracellular space] + L-lactate [extracellular space] <=> H+ [cytosol] + L-lactate [cytosol]

81. maltose transport via ABC system, EC 3.6.3.19
   ATP [cytosol] + H2O [cytosol] + Maltose [extracellular space] => ADP [cytosol] + H+ [cytosol] + Maltose [cytosol] + phosphate [cytosol]
   Genes: EGCR1_RS17955

82. maltose transport via PEP:Pyr PTS
   Maltose [extracellular space] + Phosphoenolpyruvate [cytosol] => Maltose 6-phosphate [cytosol] + Pyruvate [cytosol]
   Genes: ptsP [EGCR1_RS07890] and unknown gene and (EGCR1_RS02875 or EGCR1_RS17965 or EGCR1_RS03685) and (EGCR1_RS02875 or EGCR1_RS17965 or EGCR1_RS03685)

83. mannotriose transport via ABC transporter
   ATP [cytosol] + H2O [cytosol] + mannotriose (beta-1,4) [extracellular space] => ADP [cytosol] + H+ [cytosol] + mannotriose (beta-1,4) [cytosol] + phosphate [cytosol]

84. D-mannose transport via PEP:Pyr PTS
   D-Mannose [extracellular space] + Phosphoenolpyruvate [cytosol] => D-Mannose 6-phosphate [cytosol] + Pyruvate [cytosol]
   Genes: (EGCR1_RS00565 or EGCR1_RS18590 or EGCR1_RS09250 or EGCR1_RS06905 or EGCR1_RS15350) or ((EGCR1_RS11500 or EGCR1_RS18585 or EGCR1_RS06910 or EGCR1_RS09255 or EGCR1_RS00560 or EGCR1_RS15355) and unknown gene and (EGCR1_RS09260 or EGCR1_RS03195 or EGCR1_RS06920 or EGCR1_RS18575 or EGCR1_RS12550 or EGCR1_RS00550 or EGCR1_RS03200) and ptsP [EGCR1_RS07890] and (EGCR1_RS06915 or EGCR1_RS12550 or EGCR1_RS03200 or EGCR1_RS09265 or EGCR1_RS18580 or EGCR1_RS15360 or EGCR1_RS09260))

85. L-methionyl-L-alanine transport via ABC system
   ATP [cytosol] + H2O [cytosol] + L-methionyl-L-alanine [extracellular space] => ADP [cytosol] + H+ [cytosol] + L-methionyl-L-alanine [cytosol] + phosphate [cytosol]
   Genes: (EGCR1_RS10020 or EGCR1_RS09120) or (EGCR1_RS05765 or opp3C [EGCR1_RS09130]) or (EGCR1_RS09125 or EGCR1_RS10025) or EGCR1_RS10015 or (EGCR1_RS09145 or EGCR1_RS05775)

86. D-methionine transport via ABC system
   ATP [cytosol] + H2O [cytosol] + D-Methionine [extracellular space] => ADP [cytosol] + H+ [cytosol] + D-Methionine [cytosol] + phosphate [cytosol]
   Genes: (EGCR1_RS16970 or EGCR1_RS08565 or EGCR1_RS16985 or EGCR1_RS00910) and (EGCR1_RS08560 or EGCR1_RS16960 or EGCR1_RS04870 or EGCR1_RS00895) and unknown gene

87. L-methionine S-oxide transport via ABC system
   ATP [cytosol] + H2O [cytosol] + L-Methionine Sulfoxide [extracellular space] => ADP [cytosol] + H+ [cytosol] + L-Methionine Sulfoxide [cytosol] + phosphate [cytosol]
   Genes: (EGCR1_RS16970 or EGCR1_RS08565 or EGCR1_RS16985 or EGCR1_RS00910) and (EGCR1_RS08560 or EGCR1_RS16960 or EGCR1_RS04870 or EGCR1_RS00895) and unknown gene

88. L-methionine R-oxide transport via ABC system
   ATP [cytosol] + H2O [cytosol] + L-methionine-R-sulfoxide [extracellular space] => ADP [cytosol] + H+ [cytosol] + L-methionine-R-sulfoxide [cytosol] + phosphate [cytosol]
   Genes: (EGCR1_RS04870 or EGCR1_RS00895 or EGCR1_RS08560 or EGCR1_RS16960) and unknown gene and (EGCR1_RS16985 or EGCR1_RS00910 or EGCR1_RS16970 or EGCR1_RS08565)

89. L-methionine transport via ABC system
   ATP [cytosol] + H2O [cytosol] + L-methionine [extracellular space] => ADP [cytosol] + H+ [cytosol] + L-methionine [cytosol] + phosphate [cytosol]
   Genes: unknown gene and (EGCR1_RS04870 or EGCR1_RS00895 or EGCR1_RS08560 or EGCR1_RS16960) and (EGCR1_RS08565 or EGCR1_RS16970 or EGCR1_RS00910 or EGCR1_RS16985)

90. Menaquinone secretion (menaquinone 7)
   Menaquinone 7 [extracellular space] => Menaquinone 7 [cytosol]

91. mannitol transport via PEP:Pyr PTS
   D-Mannitol [extracellular space] + Phosphoenolpyruvate [cytosol] => D-Mannitol 1-phosphate [cytosol] + Pyruvate [cytosol]
   Genes: unknown gene and ptsP [EGCR1_RS07890] and EGCR1_RS09240 and EGCR1_RS09240 and (EGCR1_RS09230 or EGCR1_RS15430)

92. manganese transport via ABC system, EC 3.6.3.35
   ATP [cytosol] + H2O [cytosol] + Mn2+ [extracellular space] => ADP [cytosol] + H+ [cytosol] + Mn2+ [cytosol] + phosphate [cytosol]
   Genes: efaA [EGCR1_RS02745] and EGCR1_RS02740 and unknown gene and EGCR1_RS02735

93. manganese transport in via proton symport
   H+ [extracellular space] + Mn2+ [extracellular space] => H+ [cytosol] + Mn2+ [cytosol]
   Genes: EGCR1_RS18180 or EGCR1_RS18140

94. Sodium Proton Antiporter (H:Na Is 1:1)
   H+ [extracellular space] + Sodium [cytosol] <=> H+ [cytosol] + Sodium [extracellular space]
   Genes: (EGCR1_RS07485 or EGCR1_RS19200) or (unknown gene and (EGCR1_RS19200 or EGCR1_RS07485))

95. Transport of Ammonium ion, EC 3.2.1.18
   Ammonium [extracellular space] <=> Ammonium [cytosol]

96. nickel transport via ABC system, EC 3.6.3.24
   ATP [cytosol] + H2O [cytosol] + nickel [extracellular space] => ADP [cytosol] + H+ [cytosol] + nickel [cytosol] + phosphate [cytosol]
   Genes: EGCR1_RS12090

97. NMN permease
   NMN [extracellular space] => NMN [cytosol]

98. nitrite transport in via proton symport, reversible
   H+ [extracellular space] + Nitrite [extracellular space] <=> H+ [cytosol] + Nitrite [cytosol]
   Genes: EGCR1_RS14590

99. O2 transport in via diffusion
   O2 [extracellular space] => O2 [cytosol]

100. Lead (Pb+2) ABC transporter
   ATP [cytosol] + H2O [cytosol] + Lead [cytosol] => ADP [cytosol] + H+ [cytosol] + Lead [extracellular space] + phosphate [cytosol]
   Genes: EGCR1_RS09515 or EGCR1_RS09495 or EGCR1_RS05725 or EGCR1_RS14945 or EGCR1_RS09500

101. L-phenylalanine reversible transport via proton symport
   H+ [extracellular space] + L-phenylalanine [extracellular space] <=> H+ [cytosol] + L-phenylalanine [cytosol]

102. phosphate transport via ABC system, EC 3.6.3.27
   ATP [cytosol] + H2O [cytosol] + phosphate [extracellular space] => ADP [cytosol] + H+ [cytosol] + 2 phosphate [cytosol]
   Genes: pstC [EGCR1_RS01710] and pstA [EGCR1_RS01715] and (pstB [EGCR1_RS01725] or pstB [EGCR1_RS01720]) and (EGCR1_RS01690 or EGCR1_RS07425)

103. PIt7ir
   3 Sodium [extracellular space] + phosphate [extracellular space] => 3 Sodium [cytosol] + phosphate [cytosol]
   Genes: EGCR1_RS16575

104. Pantothenate sodium symporter
   Sodium [extracellular space] + (R)-Pantothenate [extracellular space] => Sodium [cytosol] + (R)-Pantothenate [cytosol]

105. L-proline transport via ABC system
   ATP [cytosol] + H2O [cytosol] + L-proline [extracellular space] => ADP [cytosol] + H+ [cytosol] + phosphate [cytosol] + L-proline [cytosol]
   Genes: EGCR1_RS05660 or EGCR1_RS05665

106. Putrescine-ABC transport, EC 3.6.3.31
   ATP [cytosol] + H2O [cytosol] + Putrescine [extracellular space] => ADP [cytosol] + H+ [cytosol] + phosphate [cytosol] + Putrescine [cytosol]
   Genes: unknown gene and EGCR1_RS03115 and EGCR1_RS03130 and unknown gene and EGCR1_RS03120 and EGCR1_RS03125 and unknown gene

107. Ubiquinone-8 uptake via ABC transporter
   ATP [cytosol] + H2O [cytosol] + Ubiquinone-8 [extracellular space] => ADP [cytosol] + H+ [cytosol] + phosphate [cytosol] + Ubiquinone-8 [cytosol]

108. riboflavin transport in via proton symport reversible
   H+ [extracellular space] + Riboflavin [extracellular space] <=> H+ [cytosol] + Riboflavin [cytosol]
   Genes: EGCR1_RS03840

109. salicin transport via PEP:Pyr PTS
   Phosphoenolpyruvate [cytosol] + Salicin [extracellular space] => Pyruvate [cytosol] + Salicin 6-phosphate [cytosol]
   Genes: (EGCR1_RS17705 or EGCR1_RS18000 or EGCR1_RS10425 or EGCR1_RS17110 or EGCR1_RS09365 or EGCR1_RS15995) and (EGCR1_RS17110 or EGCR1_RS09365 or EGCR1_RS15995 or EGCR1_RS10425 or EGCR1_RS17705 or EGCR1_RS18000) and (EGCR1_RS10425 or EGCR1_RS17705 or EGCR1_RS18000 or EGCR1_RS09365 or EGCR1_RS17110 or EGCR1_RS15995) and unknown gene and ptsP [EGCR1_RS07890]

110. D sorbitol transport via PEPPyr PTS
   Phosphoenolpyruvate [cytosol] + D-glucitol [extracellular space] => Pyruvate [cytosol] + D-Sorbitol 6-phosphate [cytosol]
   Genes: ptsP [EGCR1_RS07890] and (srlA [EGCR1_RS12850] or srlA [EGCR1_RS12810] or srlA [EGCR1_RS00660]) and unknown gene and (EGCR1_RS12860 or EGCR1_RS12820 or EGCR1_RS00655 or EGCR1_RS08695) and (srlE [EGCR1_RS12815] or srlE [EGCR1_RS00665] or srlE [EGCR1_RS12855])

111. L-serine reversible transport via proton symport
   H+ [extracellular space] + L-serine [extracellular space] <=> H+ [cytosol] + L-serine [cytosol]
   Genes: EGCR1_RS16275

112. Siroheme transport via ABC system
   ATP [cytosol] + H2O [cytosol] + Siroheme [extracellular space] => ADP [cytosol] + H+ [cytosol] + phosphate [cytosol] + Siroheme [cytosol]

113. sulfate transport in via proton symport
   H+ [extracellular space] + sulfate [extracellular space] <=> H+ [cytosol] + sulfate [cytosol]
   Genes: EGCR1_RS03645

114. spermidine transport via ABC system, EC 3.6.3.31
   ATP [cytosol] + H2O [cytosol] + Spermidine [extracellular space] => ADP [cytosol] + H+ [cytosol] + phosphate [cytosol] + Spermidine [cytosol]
   Genes: EGCR1_RS03120 and EGCR1_RS03125 and unknown gene and EGCR1_RS03115 and unknown gene and EGCR1_RS03130 and unknown gene

115. stachyose transport via ABC system (import)
   ATP [cytosol] + H2O [cytosol] + Stachyose [extracellular space] => ADP [cytosol] + H+ [cytosol] + phosphate [cytosol] + Stachyose [cytosol]

116. succinate transport via proton symport
   H+ [extracellular space] + Succinate [extracellular space] <=> H+ [cytosol] + Succinate [cytosol]

117. sucrose transport via PEP:Pyr PTS, EC 2.7.1.69
   Phosphoenolpyruvate [cytosol] + Sucrose [extracellular space] => Pyruvate [cytosol] + Sucrose 6-phosphate [cytosol]
   Genes: (EGCR1_RS15390 or EGCR1_RS17960 or EGCR1_RS02840) and ptsP [EGCR1_RS07890] and (EGCR1_RS15390 or EGCR1_RS02840 or EGCR1_RS17960) and unknown gene

118. Thymidine Transport in via Proton Symport Reversible
   H+ [extracellular space] + Thymidine [extracellular space] <=> H+ [cytosol] + Thymidine [cytosol]
   Genes: EGCR1_RS12915

119. Thiamine Transport in via Proton Antiport
   H+ [cytosol] + Thiamin [extracellular space] <=> H+ [extracellular space] + Thiamin [cytosol]

120. trehalose transport via PEP:Pyr PTS, EC 2.7.1.69
   Phosphoenolpyruvate [cytosol] + Trehalose [extracellular space] => Pyruvate [cytosol] + alpha,alpha-Trehalose 6-phosphate [cytosol]
   Genes: ptsP [EGCR1_RS07890] and treP [EGCR1_RS01800] and treP [EGCR1_RS01800] and unknown gene

121. L-tyrosine reversible transport via proton symport
   H+ [extracellular space] + L-tyrosine [extracellular space] <=> H+ [cytosol] + L-tyrosine [cytosol]

122. uracil transport in via proton symport
   H+ [extracellular space] + uracil [extracellular space] => H+ [cytosol] + uracil [cytosol]
   Genes: EGCR1_RS05420

123. Uridine Transport in via Proton Symport Reversible
   H+ [extracellular space] + Uridine [extracellular space] <=> H+ [cytosol] + Uridine [cytosol]
   Genes: EGCR1_RS12915

124. L-valine transport via ABC system
   ATP [cytosol] + H2O [cytosol] + L-valine [extracellular space] => ADP [cytosol] + H+ [cytosol] + phosphate [cytosol] + L-valine [cytosol]
   Genes: EGCR1_RS01590 or EGCR1_RS01570 or EGCR1_RS01580 or EGCR1_RS01585 or EGCR1_RS01575

125. L-valine reversible transport via proton symport
   H+ [extracellular space] + L-valine [extracellular space] <=> H+ [cytosol] + L-valine [cytosol]
   Genes: brnQ [EGCR1_RS03430]

126. xanthine transport in via proton symport
   H+ [extracellular space] + Xanthine [extracellular space] => H+ [cytosol] + Xanthine [cytosol]
   Genes: EGCR1_RS05990

127. zinc transport via ABC system, EC 3.6.3.5
   ATP [cytosol] + H2O [cytosol] + Zinc [extracellular space] => ADP [cytosol] + H+ [cytosol] + phosphate [cytosol] + Zinc [cytosol]
   Genes: EGCR1_RS13300 and EGCR1_RS13305 and EGCR1_RS13295

128. Major Facilitator (Mfs) Tcdb:2.A.18.6.3
   L-glutamate [extracellular space] + Sodium [extracellular space] => L-glutamate [cytosol] + Sodium [cytosol]
   Genes: EGCR1_RS17855

129. Y+Lat2 Utilized Transport
   L-arginine [extracellular space] + Ornithine [cytosol] <=> L-arginine [cytosol] + Ornithine [extracellular space]
   Genes: EGCR1_RS06090 or EGCR1_RS14285 or EGCR1_RS08635

130. Major Facilitator(MFS) TCDB:2.A.1.14.6
   Chloride [extracellular space] <=> Chloride [cytosol]

131. Copper transport via ABC system, EC 3.6.3.4
   ATP [cytosol] + Cu2+ [extracellular space] + H2O [cytosol] => ADP [cytosol] + Cu2+ [cytosol] + H+ [cytosol] + phosphate [cytosol]
   Genes: EGCR1_RS14945 or EGCR1_RS05725 or EGCR1_RS09500 or EGCR1_RS19185 or EGCR1_RS09495 or EGCR1_RS09515

132. Copper export via ATPase, EC 3.6.3, 3.6.3.4
   ATP [cytosol] + Cu2+ [cytosol] + H2O [cytosol] => ADP [cytosol] + Cu2+ [extracellular space] + H+ [cytosol] + phosphate [cytosol]
   Genes: EGCR1_RS09515 or EGCR1_RS09495 or EGCR1_RS05725 or EGCR1_RS14945 or EGCR1_RS19185 or EGCR1_RS09500

133. H+/K+ Gastric/Non-Gastric P-ATPase And ABC ATPase, EC 3.6.3.10, 3.6.3.12
   ATP [cytosol] + H2O [cytosol] + potassium [extracellular space] => ADP [cytosol] + H+ [extracellular space] + potassium [cytosol] + phosphate [cytosol]
   Genes: kdpB [EGCR1_RS14980] or kdpA [EGCR1_RS14985] or EGCR1_RS14975

134. potassium transport via uniport reversible (facilitated diffusion)
   potassium [extracellular space] <=> potassium [cytosol]

135. potassium proton antiporter irreversible
   H+ [extracellular space] + potassium [cytosol] => H+ [cytosol] + potassium [extracellular space]
   Genes: (EGCR1_RS08650 or EGCR1_RS19205) or EGCR1_RS05035 or EGCR1_RS08000

136. magnesium transport via ABC system, EC 3.6.3.2
   ATP [cytosol] + H2O [cytosol] + magnesium [extracellular space] => ADP [cytosol] + H+ [cytosol] + magnesium [cytosol] + phosphate [cytosol]

137. magnesium transport in/out via permease (no H+)
   magnesium [cytosol] <=> magnesium [extracellular space]
   Genes: EGCR1_RS10085

138. D-ribose transport out via ABC system
   ATP [cytosol] + H2O [cytosol] + D-ribose [cytosol] => ADP [cytosol] + H+ [cytosol] + phosphate [cytosol] + D-ribose [extracellular space]
   Genes: rbsD [EGCR1_RS12885] and unknown genes

139. D-ribose transport via ABC system, EC 3.6.3.17
   ATP [cytosol] + H2O [cytosol] + D-ribose [extracellular space] => ADP [cytosol] + H+ [cytosol] + phosphate [cytosol] + D-ribose [cytosol]
   Genes: unknown genes and rbsD [EGCR1_RS12885]) or rbsU [EGCR1_RS12890]

Genes: ptsP, nagE, EGCR1_RS12915, EGCR1_RS10020, EGCR1_RS09120, opp3C, EGCR1_RS05765, EGCR1_RS09125, EGCR1_RS10025, EGCR1_RS10015, EGCR1_RS05775, EGCR1_RS09145, allW, EGCR1_RS17705, EGCR1_RS18000, EGCR1_RS10425, EGCR1_RS09365, EGCR1_RS17110, EGCR1_RS15995, EGCR1_RS17955, EGCR1_RS12935, EGCR1_RS12930, EGCR1_RS16390, EGCR1_RS13000, EGCR1_RS11320, EGCR1_RS09500, EGCR1_RS05725, EGCR1_RS14945, EGCR1_RS09515, EGCR1_RS09495, EGCR1_RS16555, EGCR1_RS15155, EGCR1_RS07030, EGCR1_RS02300, EGCR1_RS11750, EGCR1_RS16455, EGCR1_RS00965, celB, EGCR1_RS09905, EGCR1_RS15160, EGCR1_RS11755, EGCR1_RS07075, EGCR1_RS02310, EGCR1_RS00615, EGCR1_RS00950, EGCR1_RS16545, EGCR1_RS00710, EGCR1_RS15165, EGCR1_RS16465, EGCR1_RS07040, EGCR1_RS02295, EGCR1_RS00960, EGCR1_RS11760, EGCR1_RS16645, EGCR1_RS13915, EGCR1_RS16640, EGCR1_RS13910, EGCR1_RS13905, EGCR1_RS16635, EGCR1_RS16630, EGCR1_RS13900, EGCR1_RS10085, EGCR1_RS19185, EGCR1_RS16275, rbsD, feoB, EGCR1_RS18025, EGCR1_RS18030, EGCR1_RS18035, fitA, EGCR1_RS14590, EGCR1_RS15700, EGCR1_RS11885, EGCR1_RS11890, EGCR1_RS15900, EGCR1_RS06210, EGCR1_RS11895, EGCR1_RS00770, EGCR1_RS11350, EGCR1_RS01005, EGCR1_RS11345, EGCR1_RS01010, EGCR1_RS15240, EGCR1_RS15615, EGCR1_RS12740, EGCR1_RS12765, EGCR1_RS13870, EGCR1_RS12955, EGCR1_RS12730, EGCR1_RS11255, EGCR1_RS13880, EGCR1_RS15250, EGCR1_RS15625, EGCR1_RS12950, EGCR1_RS12760, EGCR1_RS15620, EGCR1_RS15245, EGCR1_RS12960, EGCR1_RS12735, EGCR1_RS17965, EGCR1_RS02875, EGCR1_RS03685, EGCR1_RS05130, EGCR1_RS06330, EGCR1_RS14310, EGCR1_RS15710, EGCR1_RS17855, EGCR1_RS05660, EGCR1_RS05665, EGCR1_RS11970, EGCR1_RS14930, EGCR1_RS12085, larD, EGCR1_RS11370, kdpB, kdpA, EGCR1_RS14975, EGCR1_RS06660, EGCR1_RS01035, EGCR1_RS01590, EGCR1_RS01570, EGCR1_RS01580, EGCR1_RS01585, EGCR1_RS01575, brnQ, EGCR1_RS08650, EGCR1_RS19205, EGCR1_RS05035, EGCR1_RS08000, EGCR1_RS07175, EGCR1_RS07180, EGCR1_RS00565, EGCR1_RS18590, EGCR1_RS09250, EGCR1_RS06905, EGCR1_RS15350, EGCR1_RS11500, EGCR1_RS18585, EGCR1_RS06910, EGCR1_RS09255, EGCR1_RS00560, EGCR1_RS15355, EGCR1_RS09260, EGCR1_RS03195, EGCR1_RS06920, EGCR1_RS18575, EGCR1_RS12550, EGCR1_RS00550, EGCR1_RS03200, EGCR1_RS06915, EGCR1_RS09265, EGCR1_RS18580, EGCR1_RS15360, EGCR1_RS16970, EGCR1_RS08565, EGCR1_RS16985, EGCR1_RS00910, EGCR1_RS08560, EGCR1_RS16960, EGCR1_RS04870, EGCR1_RS00895, EGCR1_RS09240, EGCR1_RS09230, EGCR1_RS15430, efaA, EGCR1_RS02740, EGCR1_RS02735, EGCR1_RS18180, EGCR1_RS18140, EGCR1_RS07485, EGCR1_RS19200, EGCR1_RS12090, pstC, pstA, pstB, EGCR1_RS01690, EGCR1_RS07425, EGCR1_RS16575, EGCR1_RS03115, EGCR1_RS03130, EGCR1_RS03120, EGCR1_RS03125, EGCR1_RS03840, rbsU, srlA, EGCR1_RS12860, EGCR1_RS12820, EGCR1_RS00655, EGCR1_RS08695, srlE, EGCR1_RS03645, EGCR1_RS15390, EGCR1_RS17960, EGCR1_RS02840, treP, EGCR1_RS05420, EGCR1_RS05990, EGCR1_RS13300, EGCR1_RS13305, EGCR1_RS13295, EGCR1_RS06090, EGCR1_RS14285, EGCR1_RS08635